Phospholipid Biosynthesis CL(15:0/15:1(9Z)/18:1(11Z)/24:0) (PW760945)

Organism: Escherichia coli
Category: Metabolic

Summary
Phospholipids are membrane components in E. coli. The major phospholipids of E. coli are phosphatidylethanolamine, phosphatidylglycerol and cardiolipin. All phospholipids contain sn-glycerol-3-phosphate esterified with fatty acids at the sn-1 and sn-2 positions. The reaction starts from a glycerone phosphate (dihydroxyacetone phosphate) produced in glycolysis. The glycerone phosphate is transformed to a sn-glycerol 3-phosphate (glycerol 3 phosphate) by NADPH driven glycerol-3-phosphate dehydrogenase. Sn-glycerol 3-phosphate is transformed to a 1-acyl-sn-glycerol 3-phosphate(1-oleyl-2-lyso-phosphatidate , 1-palmitoylglycerol 3-phosphate , 1-stearoyl-sn-glycerol 3-phosphate). This can be achieve by a sn-glycerol-3-phosphate 1-0-acyltransferase that interacts either with a long-chain acyl-CoA or with an acyl-[acp]. The 1-acyl-sn-glycerol 3-phosphate is transformed into a 1,2-diacyl-sn-glycerol 3-phosphate through a 1-acylglycerol-3-phosphate O-acyltransferase. This compound is then converted into a CPD-diacylglycerol through a CTP (phosphatidate cytididyltransferase. CPD-diacylglycerol can be transformed either to a L-1-phosphatidylserine or a L-1-phosphatidylglycerol-phosphate through a phosphatidylserine synthase or a phosphatidylglycerophosphate synthase respectively. The L-1-phosphatidylserine transforms into L-1-phosphatidylethanolamine through a phosphatidylserine decarboxylase, o the other hand L-1-phosphatidylglycerol-phosphate gets transformed into a L-1-phosphatidyl-glycerol through a phosphatidylglycerophosphatase. These 2 products combines produce a cardiolipin and a ethanolamine. The L-1 phosphatidyl-glycerol can also interact with cardiolipin synthase resulting in a glycerol and a cardiolipin.

References
PMID 26443744